O-glycan degradation in Enterococcus faecium 504
Subsystem of AGORA2 Enterococcus faecium 504, a genome-scale metabolic model of Enterococcus faecium 504, version 2.01. It holds 5 reactions and 6 genes.

- CMP-N-acetyl-beta-neuraminate(2-) + ganglioside GM1 ⇌ CMP + GD1b + H+ in the cytosol. GD1b synthase, encoded by HMPREF1347_RS12540.
- N-Acetyl-D-galactosaminyl-1,4-beta-N-acetylneuraminyl-2,3-alpha-D- galactosyl-1,4-beta-D-glucosylceramide + CMP-N-acetyl-beta-neuraminate(2-) ⇌ CMP + GD2 + H+ in the cytosol. GD2 synthase, encoded by HMPREF1347_RS12540.
- CMP-N-acetyl-beta-neuraminate(2-) + GT1a ⇌ CMP + GQ1 + H+ in the cytosol. GQ1 synthase, encoded by HMPREF1347_RS12540.
- CMP-N-acetyl-beta-neuraminate(2-) + N-acetylneuraminosyl-D-galactosyl-N-acetyl-D-galactosaminyl-(N-acetylneuraminosyl)-D-galactosyl-D-glucosylceramide dianion ⇌ CMP + GT1b + H+ in the cytosol. GT1b synthase, encoded by HMPREF1347_RS12540.
- GT1b + H2O → N-acetylneuraminate + GD1b in the cytosol. Sialidase, Cytosol (Neu2), encoded by HMPREF1347_RS06750 or HMPREF1347_RS15145 or HMPREF1347_RS12955 or HMPREF1347_RS07755 or HMPREF1347_RS08470. MetaNetX MNXR85310.

Genes: HMPREF1347_RS12540, HMPREF1347_RS06750, HMPREF1347_RS15145, HMPREF1347_RS12955, HMPREF1347_RS07755, HMPREF1347_RS08470